AGORA2 Acinetobacter baumannii ABNIH5: Inositol phosphate metabolism
Organism: Acinetobacter baumannii ABNIH5
3 reactions and 1 gene.

1. Myo-Inositol 1-Phosphatase (MI1PP), EC 3.1.3.25
   H2O + 1D-myo-inositol 1-phosphate(2-) => myo-inositol + phosphate  (cytosol)
   Genes: Acinetobacter_baumannii_ABNIH5__.RAST.CDS.208
   Rhea 27673; KEGG R01185; MetaNetX MNXR101570

2. Myo-Inositol 3-Phosphatase (MI3PP), EC 3.1.3.25
   H2O + 1D-myo-inositol 3-phosphate(2-) => myo-inositol + phosphate  (cytosol)
   Genes: Acinetobacter_baumannii_ABNIH5__.RAST.CDS.208
   Rhea 30742; KEGG R01187; MetaNetX MNXR101574

3. Myo-Inositol 4-Phosphatase (MI4PP), EC 3.1.3.25
   H2O + 1D-myo-inositol 4-phosphate(2-) => myo-inositol + phosphate  (cytosol)
   Genes: Acinetobacter_baumannii_ABNIH5__.RAST.CDS.208
   Rhea 30738; KEGG R01186; MetaNetX MNXR101579